m1GEM (ssbio/Alveolar-Macrophage): Fatty acid activation (endoplasmic reticular)
Organism: Homo sapiens
55 reactions and 9 genes.

reaction | equation | compartment | EC | gene rule | PMID
MAR02942 | ATP + CoA + lauric acid -> AMP + lauroyl-CoA + PPi | endoplasmic reticulum | 6.2.1.3 | ACSL4 or ACSBG1 or ACSL3 or ACSBG2 or SLC27A2 or ACSL1 or ACSL6 or ACSL5 | -
MAR02943 | ATP + CoA + tridecylic acid -> AMP + PPi + tridecanoyl-CoA | endoplasmic reticulum | 6.2.1.3 | ACSL4 or ACSBG1 or ACSL3 or ACSBG2 or SLC27A2 or ACSL1 or ACSL6 or ACSL5 | -
MAR02944 | ATP + CoA + myristic acid -> AMP + myristoyl-CoA + PPi | endoplasmic reticulum | 6.2.1.3 | ACSL4 or ACSBG1 or ACSL3 or ACSBG2 or SLC27A2 or ACSL1 or ACSL6 or ACSL5 | -
MAR02945 | ATP + CoA + physeteric acid -> 5-tetradecenoyl-CoA + AMP + PPi | endoplasmic reticulum | 6.2.1.3 | ACSL4 or ACSBG1 or ACSL3 or ACSBG2 or SLC27A2 or ACSL1 or ACSL6 or ACSL5 | -
MAR02946 | (9E)-tetradecenoic acid + ATP + CoA -> (9E)-tetradecenoyl-CoA + AMP + PPi | endoplasmic reticulum | 6.2.1.3 | ACSL4 or ACSBG1 or ACSL3 or ACSBG2 or SLC27A2 or ACSL1 or ACSL6 or ACSL5 | -
MAR02947 | (7Z)-tetradecenoic acid + ATP + CoA -> (7Z)-tetradecenoyl-CoA + AMP + PPi | endoplasmic reticulum | 6.2.1.3 | ACSL4 or ACSBG1 or ACSL3 or ACSBG2 or SLC27A2 or ACSL1 or ACSL6 or ACSL5 | -
MAR02948 | ATP + CoA + pentadecylic acid -> AMP + pentadecanoyl-CoA + PPi | endoplasmic reticulum | 6.2.1.3 | ACSL4 or ACSBG1 or ACSL3 or ACSBG2 or SLC27A2 or ACSL1 or ACSL6 or ACSL5 | -
MAR02949: Palmitate:CoA ligase (AMP-forming) | ATP + CoA + palmitate -> AMP + palmitoyl-CoA + PPi | endoplasmic reticulum | 6.2.1.3 | ACSL4 or ACSBG1 or ACSL3 or ACSBG2 or SLC27A2 or ACSL1 or ACSL6 or ACSL5 | 8584017, 10548543, 17379924, 17681178
MAR02951 | 7-palmitoleic acid + ATP + CoA -> 7-hexadecenoyl-CoA + AMP + PPi | endoplasmic reticulum | 6.2.1.3 | ACSL4 or ACSBG1 or ACSL3 or ACSBG2 or SLC27A2 or ACSL1 or ACSL6 or ACSL5 | -
MAR02952 | ATP + CoA + palmitolate -> AMP + palmitoleoyl-CoA + PPi | endoplasmic reticulum | 6.2.1.3 | ACSL4 or ACSBG1 or ACSL3 or ACSBG2 or SLC27A2 or ACSL1 or ACSL6 or ACSL5 | 8584017, 9784915, 10479480
MAR02954 | ATP + CoA + margaric acid -> AMP + heptadecanoyl-CoA + PPi | endoplasmic reticulum | 6.2.1.3 | ACSL4 or ACSBG1 or ACSL3 or ACSBG2 or SLC27A2 or ACSL1 or ACSL6 or ACSL5 | -
MAR02955 | (10Z)-heptadecenoic acid + ATP + CoA -> (10Z)-heptadecenoyl-CoA + AMP + PPi | endoplasmic reticulum | 6.2.1.3 | ACSL4 or ACSBG1 or ACSL3 or ACSBG2 or SLC27A2 or ACSL1 or ACSL6 or ACSL5 | -
MAR02956 | 9-heptadecylenic acid + ATP + CoA -> 9-heptadecenoyl-CoA + AMP + PPi | endoplasmic reticulum | 6.2.1.3 | ACSL4 or ACSBG1 or ACSL3 or ACSBG2 or SLC27A2 or ACSL1 or ACSL6 or ACSL5 | -
MAR02957 | ATP + CoA + stearate -> AMP + PPi + stearoyl-CoA | endoplasmic reticulum | 6.2.1.3 | ACSL4 or ACSBG1 or ACOT2 or ACSL3 or ACSBG2 or SLC27A2 or ACSL1 or ACSL6 or ACSL5 | 8584017
MAR02959 | ATP + CoA + oleate -> AMP + oleoyl-CoA + PPi | endoplasmic reticulum | 6.2.1.3 | ACSL4 or ACSBG1 or ACSL3 or ACSBG2 or SLC27A2 or ACSL1 or ACSL6 or ACSL5 | 8584017
MAR02961 | ATP + CoA + elaidate -> (9E)-octadecenoyl-CoA + AMP + PPi | endoplasmic reticulum | 6.2.1.3 | ACSL4 or ACSBG1 or ACSL3 or ACSBG2 or SLC27A2 or ACSL1 or ACSL6 or ACSL5 | -
MAR02962 | (13Z)-octadecenoic acid + ATP + CoA -> (13Z)-octadecenoyl-CoA + AMP + PPi | endoplasmic reticulum | 6.2.1.3 | ACSL4 or ACSBG1 or ACSL3 or ACSBG2 or SLC27A2 or ACSL1 or ACSL6 or ACSL5 | -
MAR02963 | ATP + cis-vaccenic acid + CoA -> AMP + cis-vaccenoyl-CoA + PPi | endoplasmic reticulum | 6.2.1.3 | ACSL4 or ACSBG1 or ACSL3 or ACSBG2 or SLC27A2 or ACSL1 or ACSL6 or ACSL5 | -
MAR02964 | (6Z,9Z)-octadecadienoic acid + ATP + CoA -> (6Z,9Z)-octadecadienoyl-CoA + AMP + PPi | endoplasmic reticulum | 6.2.1.3 | ACSL4 or ACSBG1 or ACSL3 or ACSBG2 or SLC27A2 or ACSL1 or ACSL6 or ACSL5 | -
MAR02965 | ATP + CoA + nonadecylic acid -> AMP + nonadecanoyl-CoA + PPi | endoplasmic reticulum | 6.2.1.3 | ACSL4 or ACSBG1 or ACSL3 or ACSBG2 or SLC27A2 or ACSL1 or ACSL6 or ACSL5 | -
MAR02966 | ATP + CoA + eicosanoate -> AMP + eicosanoyl-CoA + PPi | endoplasmic reticulum | 6.2.1.3 | ACSL4 or ACSBG1 or ACSL3 or ACSBG2 or SLC27A2 or ACSL1 or ACSL6 or ACSL5 | -
MAR02967 | ATP + cis-gondoic acid + CoA -> (11Z)-eicosenoyl-CoA + AMP + PPi | endoplasmic reticulum | 6.2.1.3 | ACSL4 or ACSBG1 or ACSL3 or ACSBG2 or SLC27A2 or ACSL1 or ACSL6 or ACSL5 | -
MAR02968 | (13Z)-eicosenoic acid + ATP + CoA -> (13Z)-eicosenoyl-CoA + AMP + PPi | endoplasmic reticulum | 6.2.1.3 | ACSL4 or ACSBG1 or ACSL3 or ACSBG2 or SLC27A2 or ACSL1 or ACSL6 or ACSL5 | -
MAR02969 | 9-eicosenoic acid + ATP + CoA -> 9-eicosenoyl-CoA + AMP + PPi | endoplasmic reticulum | 6.2.1.3 | ACSL4 or ACSBG1 or ACSL3 or ACSBG2 or SLC27A2 or ACSL1 or ACSL6 or ACSL5 | -
MAR02970 | 8,11-eicosadienoic acid + ATP + CoA -> (8Z,11Z)-eicosadienoyl-CoA + AMP + PPi | endoplasmic reticulum | 6.2.1.3 | ACSL4 or ACSBG1 or ACSL3 or ACSBG2 or SLC27A2 or ACSL1 or ACSL6 or ACSL5 | -
MAR02971 | ATP + CoA + mead acid -> (5Z,8Z,11Z)-eicosatrienoyl-CoA + AMP + PPi | endoplasmic reticulum | 6.2.1.3 | ACSL4 or ACSBG1 or ACSL3 or ACSBG2 or SLC27A2 or ACSL1 or ACSL6 or ACSL5 | -
MAR02972 | ATP + CoA + heneicosanoic acid -> AMP + heneicosanoyl-CoA + PPi | endoplasmic reticulum | 6.2.1.3 | ACSL4 or ACSBG1 or ACSL3 or ACSBG2 or SLC27A2 or ACSL1 or ACSL6 or ACSL5 | -
MAR02973 | ATP + behenic acid + CoA -> AMP + docosanoyl-CoA + PPi | endoplasmic reticulum | 6.2.1.3 | ACSL4 or ACSBG1 or ACSL3 or ACSBG2 or SLC27A2 or ACSL1 or ACSL6 or ACSL5 | -
MAR02974 | ATP + cis-erucic acid + CoA -> (13Z)-docosenoyl-CoA + AMP + PPi | endoplasmic reticulum | 6.2.1.3 | ACSL4 or ACSBG1 or ACSL3 or ACSBG2 or SLC27A2 or ACSL1 or ACSL6 or ACSL5 | -
MAR02975 | ATP + cis-cetoleic acid + CoA -> (11Z)-docosenoyl-CoA + AMP + PPi | endoplasmic reticulum | 6.2.1.3 | ACSL4 or ACSBG1 or ACSL3 or ACSBG2 or SLC27A2 or ACSL1 or ACSL6 or ACSL5 | -
MAR02976 | ATP + CoA + tricosanoic acid -> AMP + PPi + tricosanoyl-CoA | endoplasmic reticulum | 6.2.1.3 | ACSL4 or ACSBG1 or ACSL3 or ACSBG2 or SLC27A2 or ACSL1 or ACSL6 or ACSL5 | -
MAR02977 | ATP + CoA + lignocerate -> AMP + PPi + tetracosanoyl-CoA | endoplasmic reticulum | 6.2.1.3 | ACSL4 or ACSBG1 or ACSL3 or ACSBG2 or SLC27A2 or ACSL1 or ACSL6 or ACSL5 | -
MAR02978 | ATP + CoA + nervonic acid -> (15Z)-tetracosenoyl-CoA + AMP + PPi | endoplasmic reticulum | 6.2.1.3 | ACSL4 or ACSBG1 or ACSL3 or ACSBG2 or SLC27A2 or ACSL1 or ACSL6 or ACSL5 | -
MAR02979 | ATP + cerotic acid + CoA -> AMP + hexacosanoyl-CoA + PPi | endoplasmic reticulum | 6.2.1.3 | ACSL4 or ACSBG1 or ACSL3 or ACSBG2 or SLC27A2 or ACSL1 or ACSL6 or ACSL5 | -
MAR02980 | ATP + CoA + ximenic acid -> AMP + hexacosenoyl-CoA + PPi | endoplasmic reticulum | 6.2.1.3 | ACSL4 or ACSBG1 or ACSL3 or ACSBG2 or SLC27A2 or ACSL1 or ACSL6 or ACSL5 | -
MAR02981 | ATP + CoA + linolenate -> AMP + linolenoyl-CoA + PPi | endoplasmic reticulum | 6.2.1.3 | ACSL4 or ACSBG1 or ACSL3 or ACSBG2 or SLC27A2 or ACSL1 or ACSL6 or ACSL5 | -
MAR02982 | ATP + CoA + stearidonic acid -> (6Z,9Z,12Z,15Z)-octadecatetraenoyl-CoA + AMP + PPi | endoplasmic reticulum | 6.2.1.3 | ACSL4 or ACSBG1 or ACSL3 or ACSBG2 or SLC27A2 or ACSL1 or ACSL6 or ACSL5 | -
MAR02983 | ATP + CoA + omega-3-arachidonic acid -> (8Z,11Z,14Z,17Z)-eicosatetraenoyl-CoA + AMP + PPi | endoplasmic reticulum | 6.2.1.3 | ACSL4 or ACSBG1 or ACSL3 or ACSBG2 or SLC27A2 or ACSL1 or ACSL6 or ACSL5 | -
MAR02984 | ATP + CoA + EPA -> (5Z,8Z,11Z,14Z,17Z)-eicosapentaenoyl-CoA + AMP + PPi | endoplasmic reticulum | 6.2.1.3 | ACSL4 or ACSBG1 or ACSL3 or ACSBG2 or SLC27A2 or ACSL1 or ACSL6 or ACSL5 | 10479480, 9784915
MAR02985 | ATP + CoA + DPA -> (7Z,10Z,13Z,16Z,19Z)-docosapentaenoyl-CoA + AMP + PPi | endoplasmic reticulum | 6.2.1.3 | ACSL4 or ACSBG1 or ACSL3 or ACSBG2 or SLC27A2 or ACSL1 or ACSL6 or ACSL5 | -
MAR02986 | (9Z,12Z,15Z,18Z,21Z)-TPA + ATP + CoA -> (9Z,12Z,15Z,18Z,21Z)-tetracosapentaenoyl-CoA + AMP + PPi | endoplasmic reticulum | 6.2.1.3 | ACSL4 or ACSBG1 or ACSL3 or ACSBG2 or SLC27A2 or ACSL1 or ACSL6 or ACSL5 | -
MAR02987 | (6Z,9Z,12Z,15Z,18Z,21Z)-THA + ATP + CoA -> (6Z,9Z,12Z,15Z,18Z,21Z)-tetracosahexaenoyl-CoA + AMP + PPi | endoplasmic reticulum | 6.2.1.3 | ACSL4 or ACSBG1 or ACSL3 or ACSBG2 or SLC27A2 or ACSL1 or ACSL6 or ACSL5 | 9784915
MAR02988 | ATP + CoA + DHA -> (4Z,7Z,10Z,13Z,16Z,19Z)-docosahexaenoyl-CoA + AMP + PPi | endoplasmic reticulum | 6.2.1.3 | ACSL4 or ACSBG1 or ACSL3 or ACSBG2 or SLC27A2 or ACSL1 or ACSL6 or ACSL5 | -
MAR02989 | (11Z,14Z,17Z)-eicosatrienoic acid + ATP + CoA -> (11Z,14Z,17Z)-eicosatrienoyl-CoA + AMP + PPi | endoplasmic reticulum | 6.2.1.3 | ACSL4 or ACSBG1 or ACSL3 or ACSBG2 or SLC27A2 or ACSL1 or ACSL6 or ACSL5 | -
MAR02990 | 13,16,19-docosatrienoic acid + ATP + CoA -> 13,16,19-docosatrienoyl-CoA + AMP + PPi | endoplasmic reticulum | 6.2.1.3 | ACSL4 or ACSBG1 or ACSL3 or ACSBG2 or SLC27A2 or ACSL1 or ACSL6 or ACSL5 | -
MAR02991 | ATP + CoA + linoleate -> AMP + linoleoyl-CoA + PPi | endoplasmic reticulum | 6.2.1.3 | ACSL4 or ACSBG1 or ACSL3 or ACSBG2 or SLC27A2 or ACSL1 or ACSL6 or ACSL5 | 8584017
MAR02992 | ATP + CoA + gamma-linolenate -> AMP + gamma-linolenoyl-CoA + PPi | endoplasmic reticulum | 6.2.1.3 | ACSL4 or ACSBG1 or ACSL3 or ACSBG2 or SLC27A2 or ACSL1 or ACSL6 or ACSL5 | 8584017
MAR02994 | ATP + CoA + dihomo-gamma-linolenate -> AMP + dihomo-gamma-linolenoyl-CoA + PPi | endoplasmic reticulum | 6.2.1.3 | ACSL4 or ACSBG1 or ACSL3 or ACSBG2 or SLC27A2 or ACSL1 or ACSL6 or ACSL5 | -
MAR02996: Arachidonate:CoA ligase (AMP-forming) | arachidonate + ATP + CoA -> AMP + arachidonyl-CoA + PPi | endoplasmic reticulum | 6.2.1.3 | ACSL4 or ACSBG1 or ACSL3 or ACSBG2 or SLC27A2 or ACSL1 or ACSL6 or ACSL5 | 8584017, 12525535, 11889465
MAR02998 | adrenic acid + ATP + CoA -> (7Z,10Z,13Z,16Z)-docosatetraenoyl-CoA + AMP + PPi | endoplasmic reticulum | 6.2.1.3 | ACSL4 or ACSBG1 or ACSL3 or ACSBG2 or SLC27A2 or ACSL1 or ACSL6 or ACSL5 | -
MAR02999 | (9Z,12Z,15Z,18Z)-TTA + ATP + CoA -> (9Z,12Z,15Z,18Z)-tetracosatetraenoyl-CoA + AMP + PPi | endoplasmic reticulum | 6.2.1.3 | ACSL4 or ACSBG1 or ACSL3 or ACSBG2 or SLC27A2 or ACSL1 or ACSL6 or ACSL5 | -
MAR03000 | (6Z,9Z,12Z,15Z,18Z)-TPA + ATP + CoA -> (6Z,9Z,12Z,15Z,18Z)-tetracosapentaenoyl-CoA + AMP + PPi | endoplasmic reticulum | 6.2.1.3 | ACSL4 or ACSBG1 or ACSL3 or ACSBG2 or SLC27A2 or ACSL1 or ACSL6 or ACSL5 | 10479480, 9784915
MAR03001 | (4Z,7Z,10Z,13Z,16Z)-DPA + ATP + CoA -> (4Z,7Z,10Z,13Z,16Z)-docosapentaenoyl-CoA + AMP + PPi | endoplasmic reticulum | 6.2.1.3 | ACSL4 or ACSBG1 or ACSL3 or ACSBG2 or SLC27A2 or ACSL1 or ACSL6 or ACSL5 | -
MAR03002 | (11Z,14Z)-eicosadienoic acid + ATP + CoA -> (11Z,14Z)-eicosadienoyl-CoA + AMP + PPi | endoplasmic reticulum | 6.2.1.3 | ACSL4 or ACSBG1 or ACSL3 or ACSBG2 or SLC27A2 or ACSL1 or ACSL6 or ACSL5 | -
MAR03003 | (13Z,16Z)-docosadienoic acid + ATP + CoA -> (13Z,16Z)-docosadienoyl-CoA + AMP + PPi | endoplasmic reticulum | 6.2.1.3 | ACSL4 or ACSBG1 or ACSL3 or ACSBG2 or SLC27A2 or ACSL1 or ACSL6 or ACSL5 | -